# Ascorbate and aldarate metabolism - Geobacter sp. M18
KEGG pathway geb00053
Organism: Geobacter sp. M18 (Prokaryotes > Bacteria > Thermodesulfobacteriota > Geobacter)
Projected from a reference pathway through KEGG orthologs, so not all of it need apply to this organism.
Class: Metabolism > Carbohydrate metabolism

## UDP-GlcA/GalA biosynthesis, UDP-Glc => UDP-GlcA => UDP-GalA (module M00999, complete in this genome)
1) UDP-glucose => UDP-glucuronate. UDP-glucose + H2O + 2 NAD+ <=> UDP-glucuronate + 2 NADH + 2 H+ (R00286, EC 1.1.1.22). Catalysed by UDPglucose 6-dehydrogenase: GM18_1942.
2) UDP-glucuronate <=> UDP-D-galacturonate (R01385, EC 5.1.3.6). Catalysed by UDP-glucuronate 4-epimerase: GM18_0750.

## Modules complete in this genome
* UDP-GlcA/GalA biosynthesis, UDP-Glc => UDP-GlcA => UDP-GalA (M00999)
